One subsystem of Variovorax_paradoxus_EPS_SEED_model (yw595/SEED), a genome-scale metabolic model of Variovorax paradoxus EPS: 18 reactions and 34 genes.
The model file names no subsystems; reactions are grouped by the subsystem or pathway that their identifiers have in BiGG, VMH, KEGG or MetaCyc, so a group may be only a fragment of its pathway.

1. D-Glyceraldehyde-3-phosphate:NAD+ oxidoreductase(phosphorylating), EC 1.2.1.13
   NAD + Phosphate + Glyceraldehyde3-phosphate ⇌ NADH + 1,3-Bisphospho-D-glycerate  (cytosol)
   Genes: peg.6056

2. ATP:3-phospho-D-glycerate 1-phosphotransferase, EC 2.7.2.3
   ATP + H+ + 3-Phosphoglycerate ⇌ ADP + 1,3-Bisphospho-D-glycerate  (cytosol)
   Genes: peg.5901

3. 2-Phospho-D-glycerate hydro-lyase, EC 4.2.1.11
   2-Phospho-D-glycerate ⇌ H2O + Phosphoenolpyruvate  (cytosol)
   Genes: peg.2209

4. ATP:pyruvate O2-phosphotransferase, EC 2.7.1.40
   ATP + Pyruvate ⇌ ADP + Phosphoenolpyruvate  (cytosol)
   Genes: (peg.5900) or (peg.5253)

5. alpha-D-Glucose 1-phosphate 1,6-phosphomutase, EC 5.4.2.5
   Glucose-1-phosphate ⇌ D-glucose-6-phosphate  (cytosol)
   Genes: peg.3258

6. alpha-D-Glucose 6-phosphate ketol-isomerase, EC 5.1.3.15
   D-glucose-6-phosphate ⇌ beta-D-Glucose 6-phosphate  (cytosol)
   Genes: peg.1223

7. beta-D-Glucose 6-phosphate ketol-isomerase, EC 5.3.1.9
   beta-D-Glucose 6-phosphate ⇌ D-fructose-6-phosphate  (cytosol)
   Genes: peg.1223

8. Ethanol:NAD+ oxidoreductase, EC 1.1.1.1
   NAD + Ethanol ⇌ NADH + H+ + Acetaldehyde  (cytosol)
   Genes: (peg.5161) or (peg.2186) or (peg.5749) or (peg.3151)

9. Acetaldehyde:NAD+ oxidoreductase, EC 1.2.1.5
   H2O + NAD + Acetaldehyde → NADH + Acetate + 2 H+  (cytosol)
   Genes: (peg.3543) or (peg.4388) or (peg.3857) or (peg.3642) or (peg.639) or (peg.1118) or (peg.2577)

10. Acetate:CoA ligase (AMP-forming), EC 6.2.1.1
   ATP + CoA + Acetate + H+ ⇌ PPi + AMP + Acetyl-CoA  (cytosol)
   Genes: peg.3453

11. acetyl-CoA:enzyme N6-(dihydrolipoyl)lysine S-acetyltransferase, EC 2.3.1.12
   Acetyl-CoA + Dihydrolipoamide ⇌ CoA + S-Acetyldihydrolipoamide  (cytosol)
   Genes: peg.3782

12. 2-(alpha-Hydroxyethyl)thiamine diphosphate:lipoamide, EC 1.2.4.1
   Lipoamide + 2-Hydroxyethyl-ThPP ⇌ TPP + S-Acetyldihydrolipoamide  (cytosol)
   Genes: (peg.3783) or (peg.5945) or (peg.5816 and peg.5817)

13. pyruvate:thiamin diphosphate acetaldehydetransferase, EC 1.2.4.1
   Pyruvate + TPP + H+ → CO2 + 2-Hydroxyethyl-ThPP  (cytosol)
   Genes: (peg.2607 and peg.3830) or (peg.2606 and peg.2607) or (peg.3783) or (peg.5945) or (peg.5816 and peg.5817)

14. 2-Phospho-D-glycerate 2,3-phosphomutase, EC 5.4.2.4
   2-Phospho-D-glycerate ⇌ 3-Phosphoglycerate  (cytosol)
   Genes: (peg.5078) or (peg.1065) or (peg.4822)

15. alpha-D-Glucose 1-epimerase, EC 5.1.3.3
   D-Glucose ⇌ beta-D-Glucose  (cytosol)
   Genes: peg.1144

16. (S)-Lactate:NAD+ oxidoreductase, EC 1.1.1.27
   NAD + L-Lactate ⇌ NADH + Pyruvate + H+  (cytosol)
   Genes: peg.1483

17. D-Glyceraldehyde-3-phosphate ketol-isomerase, EC 5.3.1.1
   Glyceraldehyde3-phosphate ⇌ Glycerone-phosphate  (cytosol)
   Genes: peg.4072

18. GTP:oxaloacetate carboxy-lyase (transphosphorylating), EC 4.1.1.32
   Oxaloacetate + GTP + H+ → CO2 + GDP + Phosphoenolpyruvate  (cytosol)
   Genes: peg.170

Subsystem: Glycolysis / Gluconeogenesis